One subsystem of Path2Models BMID000000142239, a genome-scale metabolic model of Prevotella dentalis (strain ATCC 49559 / DSM 3688 / JCM 13448 / NCTC 12043 / ES 2772): 20 reactions and 22 genes.
The model assigns no subsystems; reactions are grouped by the KEGG pathway of their KEGG reaction, so a group may be only a fragment of its pathway. Arrows are two-way because the pipeline did not curate directions.

reaction | equation | compartment | EC | gene rule | PMID
ATP:L-aspartate 4-phosphotransferase | ATP + L-aspartate(1-) ⇌ 4-phosphonato-L-aspartic acid(2-) + ADP | intracellular | 2.7.2.4 | Prede_0596 or Prede_2299 | -
L-Aspartate-4-semialdehyde:NADP+ oxidoreductase (phosphorylating) | H(+) + 4-phosphonato-L-aspartic acid(2-) + NADPH ⇌ L-aspartate 4-semialdehyde + NADP(+) + phosphate | intracellular | 1.2.1.11 | Prede_1060 | -
L-Homoserine:NAD+ oxidoreductase | H(+) + NADH(2-) + L-aspartate 4-semialdehyde ⇌ L-homoserine zwitterion + NAD(+) | intracellular | 1.1.1.3 | Prede_2299 | -
L-homoserine:NADP+ oxidoreductase | H(+) + L-aspartate 4-semialdehyde + NADPH ⇌ L-homoserine zwitterion + NADP(+) | intracellular | 1.1.1.3 | Prede_2299 | -
3-Phospho-D-glycerate:NAD+ 2-oxidoreductase | H(+) + NADH(2-) + 3-phospho-hydroxypyruvate ⇌ 3-phospho-D-glycerate + NAD(+) | intracellular | 1.1.1.95 | Prede_0569 | -
2-Phospho-D-glycerate 2,3-phosphomutase | 3-phospho-D-glycerate ⇌ 2-phospho-D-glycerate | intracellular | 5.4.2.1, 5.4.2.4 | Prede_0083 or Prede_0342 or Prede_2298 | -
dihydrolipoylprotein:NAD+ oxidoreductase | H(+) + NADH(2-) + lipoylprotein ⇌ dihydrolipoylprotein + NAD(+) | intracellular | 1.8.1.4 | Prede_1945 | -
S-aminomethyldihydrolipoylprotein:(6S)-tetrahydrofolate aminomethyltransferase (ammonia-forming) | NH4(+) + dihydrolipoylprotein + (6R)-5,10-methylenetetrahydrofolate ⇌ (6S)-5,6,7,8-tetrahydrofolate + S(8)-aminomethyldihydrolipoylprotein | intracellular | 2.1.2.10 | Prede_1941 or Prede_0759 | -
glycine:lipoylprotein oxidoreductase (decarboxylating and acceptor-aminomethylating) | CO(2) + S(8)-aminomethyldihydrolipoylprotein ⇌ glycine + lipoylprotein | intracellular | 1.4.4.2 | Prede_1943 or Prede_1944 | -
L-Allothreonine acetaldehyde-lyase | glycine + acetaldehyde ⇌ L-allothreonine zwitterion | intracellular | 4.1.2.48, 4.1.2.49, 4.1.2.5 | Prede_0148 | -
5,10-Methylenetetrahydrofolate:glycine hydroxymethyltransferase | (6R)-5,10-methylenetetrahydrofolate + H2O + glycine ⇌ L-serine + (6S)-5,6,7,8-tetrahydrofolate | intracellular | 2.1.2.1 | Prede_0759 or Prede_1941 | -
O-phospho-L-serine phosphohydrolase | H2O + O-phospho-L-serine ⇌ L-serine + phosphate | intracellular | 3.1.3.2, 3.1.3.26, 3.1.3.3, 3.1.3.8 | Prede_0517 | -
L-serine ammonia-lyase | NH4(+) + pyruvate ⇌ L-serine | intracellular | 4.2.1.13, 4.3.1.15, 4.3.1.17, 4.3.1.19 | Prede_0918 | -
CDP-diacylglycerol:L-serine 3-phosphatidyltransferase | H(+) + CMP + 3-sn-phosphatidyl-L-serine ⇌ a CDP-diacylglycerol + L-serine | intracellular | 2.7.8.8 | Prede_0382 | -
L-serine hydro-lyase [adding 1-C-(indol-3-yl)glycerol 3-phosphate; L-tryptophan and glyceraldehyde-3-phosphate-forming] | H2O + D-glyceraldehyde 3-phosphate + L-tryptophan zwitterion ⇌ L-serine + (1S,2R)-1-C-(indol-3-yl)glycerol 3-phosphate(2-) | intracellular | 4.2.1.20 | Prede_0429 or Prede_2063 or Prede_2064 | -
L-Serine:glyoxylate aminotransferase | L-serine + glyoxylate ⇌ glycine + 3-hydroxypyruvate | intracellular | 2.6.1.45 | Prede_0759 | -
L-threonine acetaldehyde-lyase (glycine-forming) | glycine + acetaldehyde ⇌ L-threonine zwitterion | intracellular | 4.1.2.48, 4.1.2.5 | Prede_0148 | -
O-phospho-L-homoserine phosphate-lyase (adding water;L-threonine-forming) | O-phosphonato-L-homoserine(2-) + H2O ⇌ L-threonine zwitterion + phosphate | intracellular | 4.2.3.1, 4.2.99.2 | Prede_2297 | -
3-Phosphoserine:2-oxoglutarate aminotransferase | 2-oxoglutarate + O-phospho-L-serine ⇌ 3-phospho-hydroxypyruvate + L-glutamate | intracellular | 2.6.1.52 | Prede_0570 | -
Trimethylaminoacetate:L-homosysteine S-methyltransferase | homocysteine zwitterion + betaine ⇌ N,N-dimethylglycine zwitterion + L-methionine zwitterion | intracellular | 2.1.1.5 | Prede_0762 | -

Subsystem: Glycine, serine and threonine metabolism